# Sulfur cycle - Enterobacter hormaechei CAV1176
KEGG pathway ehm01320
Organism: Enterobacter hormaechei CAV1176 (Prokaryotes > Bacteria > Enterobacteria > Enterobacter)
Genes are placed on KEGG's reference pathway by orthology. The organism may not use every step.
Class: Pathway map

[Assimilatory sulfate reduction, sulfate => H2S (module M00176, complete in this genome)]
(1) Sulfate => Adenylyl sulfate. ATP + Sulfate <=> Diphosphate + Adenylyl sulfate (R00529, EC 2.7.7.4). Catalysed by sulfate adenylyltransferase subunit 1: cysN (AB284_07930); sulfate adenylyltransferase subunit 2: AB284_07925.
(2) Adenylyl sulfate => 3'-Phosphoadenylyl sulfate. ATP + Adenylyl sulfate <=> ADP + 3'-Phosphoadenylyl sulfate (R00509, EC 2.7.1.25). Catalysed by adenylylsulfate kinase: AB284_07935.
(3) 3'-Phosphoadenylyl sulfate => Sulfite. Thioredoxin + 3'-Phosphoadenylyl sulfate <=> Thioredoxin disulfide + Sulfite + Adenosine 3',5'-bisphosphate (R02021, EC 1.8.4.8). Catalysed by phosphoadenosine phosphosulfate reductase: AB284_07910.
(4) Sulfite => Hydrogen sulfide. Hydrogen sulfide + 3 NADP+ + 3 H2O <=> Sulfite + 3 NADPH + 3 H+ (R00858, EC 1.8.1.2). Catalysed by sulfite reductase (NADPH) flavoprotein alpha-component: cysJ (AB284_07900); sulfite reductase (NADPH) hemoprotein beta-component: AB284_07905.

[Further reactions]
* Hydrogen sulfide => L-Cysteine. O-Acetyl-L-serine + Hydrogen sulfide <=> L-Cysteine + Acetate (R00897, EC 2.5.1.47). Catalysed by cysteine synthase: AB284_09625, AB284_19920.

[Modules complete in this genome]
* Cysteine biosynthesis, serine => cysteine (M00021)
* Assimilatory sulfate reduction, sulfate => H2S (M00176)
